Polyketide sugar unit biosynthesis in an organism or community that the file does not name
Subsystem of L_rhamnosus_GG (RLChang-Lab/iGR413-LGG), a genome-scale metabolic model of an organism or community that the file does not name. It holds 4 reactions and 6 genes.

1. Glucose-1-phosphate thymidylyltransferase, EC 2.7.7.24
   DTTP + D-Glucose 1-phosphate + H+ -> DTDPglucose + Diphosphate  (cytoplasm)

2. DTDPglucose 4,6-dehydratase, EC 4.2.1.46
   DTDPglucose -> dTDP-4-oxo-6-deoxy-D-glucose + H2O  (cytoplasm)
   Genes: LGG_02038 or LGG_01997

3. DTDP-4-dehydrorhamnose 3,5-epimerase, EC 5.1.3.13
   dTDP-4-oxo-6-deoxy-D-glucose -> DTDP-4-dehydro-6-deoxy-L-mannose  (cytoplasm)
   Genes: LGG_00107 or LGG_02039 or LGG_01998

4. DTDP-4-dehydrorhamnose reductase, EC 1.1.1.133
   DTDP-4-dehydro-6-deoxy-L-mannose + NADPH + H+ -> dTDP-L-rhamnose + NADP+  (cytoplasm)
   Genes: LGG_01996